# Starch and sucrose metabolism - Erythrobacter sp. BLCC-B19
KEGG pathway erq00500
Organism: Erythrobacter sp. BLCC-B19 (Prokaryotes > Bacteria > Alphaproteobacteria > Erythrobacter)
Projected from a reference pathway through KEGG orthologs, so not all of it need apply to this organism.
Only part of this genome's gene assignments is listed here.
Class: Metabolism > Carbohydrate metabolism

## Glycogen biosynthesis, glucose-1P => glycogen/starch (module M00854, complete in this genome)
Step 1: D-Glucose 1-phosphate => UDP-glucose. UTP + D-Glucose 1-phosphate <=> Diphosphate + UDP-glucose (R00289, EC 2.7.7.9). Catalysed by UTP--glucose-1-phosphate uridylyltransferase: PS060_05465.
Step 2: UDP-glucose => Amylose. Reaction R00292.
Step 3: From the substrate of step 1: D-Glucose 1-phosphate => ADP-glucose. ATP + D-Glucose 1-phosphate <=> Diphosphate + ADP-glucose (R00948, EC 2.7.7.27). Catalysed by glucose-1-phosphate adenylyltransferase: glgC (PS060_04200).
Step 4: ADP-glucose => Amylose. ADP-glucose + Amylose <=> ADP + Amylose (R02421, EC 2.4.1.21). Catalysed by starch synthase: glgA (PS060_04205).
Step 5: Amylose <=> Starch (R02110, EC 2.4.1.18). Catalysed by 1,4-alpha-glucan branching enzyme: glgB (PS060_04195).

## Glycogen degradation, glycogen => glucose-6P (module M00855, complete in this genome)
Step 1: Starch => D-Glucose 1-phosphate. Starch + Orthophosphate <=> Amylose + D-Glucose 1-phosphate (R02111, EC 2.4.1.1). Catalysed by 4-alpha-glucanotransferase: malQ (PS060_04185); glycogen debranching enzyme: glgX (PS060_04215).
Step 2: D-Glucose 1-phosphate <=> D-Glucose 6-phosphate (R08639, EC 5.4.2.2). Catalysed by phosphoglucomutase: PS060_04210.

## Further reactions
* D-Glucose => D-Glucose 6-phosphate. ATP + D-Glucose <=> ADP + D-Glucose 6-phosphate (R00299, EC 2.7.1.2). Catalysed by glucokinase: PS060_09705.
* D-Glucose 6-phosphate <=> D-Fructose 6-phosphate (R00771, EC 5.3.1.9). Catalysed by glucose-6-phosphate isomerase: pgi (PS060_15255).
* Maltose => D-Glucose + Amylose. Amylose + n D-Glucose <=> n Maltose (R05196, EC 2.4.1.25). Catalysed by 4-alpha-glucanotransferase: malQ.
* D-Fructose => D-Fructose 6-phosphate. ATP + D-Fructose <=> ADP + D-Fructose 6-phosphate (R00760, EC 2.7.1.4). Catalysed by fructokinase: PS060_00270, PS060_07350.
* Sucrose => Levan + D-Glucose. D-Glucose + Levan <=> Sucrose + Levan (R05140, EC 2.4.1.10). Catalysed by levansucrase: PS060_00255.

## Modules complete in this genome
* Glycogen degradation, glycogen => glucose-6P (M00855)
* Glycogen biosynthesis, glucose-1P => glycogen/starch (M00854)
